SRR9274755.asm1 (Gibbons-Lab/2021_microbiome_course_data): Selenoamino acid metabolism
Organism: an organism or community that the file does not name
4 reactions and 5 genes.
The model file names no subsystems; reactions are grouped by the subsystem or pathway that their identifiers have in BiGG, VMH, KEGG or MetaCyc, so a group may be only a fragment of its pathway.

- ATP + H+ + Selenate => Adenylylselenate + Diphosphate in the cytosol. Selenate adenylyltransferase (EC 2.7.7.4), encoded by k141_56_59 or (k141_56_57 and k141_56_58). MetaNetX MNXR104310.
- Adenylylselenate + ATP => 3'-Phosphoadenylylselenate + ADP + H+ in the cytosol. Adenylyl-selenate kinase (EC 2.7.1.25), encoded by k141_56_59 or (k141_56_57 and k141_56_58). MetaNetX MNXR95491.
- O-Acetyl-L-serine + Selenide => Acetate + Selenocysteine in the cytosol. O3-Acetyl-L-serine acetate-lyase (adding hydrogen sulfide), cytosol (EC 2.5.1.47), encoded by k141_56_46. KEGG R03601; MetaNetX MNXR95414.
- NADPH + Selenocysteine => L-Alanine + NADP+ + Selenide in the cytosol. Selenocysteine lyase (nadph), encoded by k141_79_40. MetaNetX MNXR104313.